One subsystem of AGORA2 Enterobacter hormaechei YT3, a genome-scale metabolic model of Enterobacter hormaechei YT3, version 2.01: 15 reactions and 12 genes.

1. Cytosine Deaminase, EC 3.5.4.1
   cytosine + H2O + H+ => Ammonium + uracil  (cytosol)
   Genes: g.31510.CDS.3207

2. Pyrimidine-Nucleoside Phosphorylase (Uracil), EC 2.4.2.2, 2.4.2.3
   phosphate + Uridine <=> alpha-D-Ribose 1-phosphate + uracil  (cytosol)
   Genes: g.31510.CDS.1028

3. dCTP aminohydrolase (dUMP-forming)
   dCTP + 2 H2O => dUMP + Ammonium + Diphosphate  (cytosol)
   Genes: g.31510.CDS.1165

4. 5-Nucleotidase (dUMP), EC 3.1.3.5, 3.1.3.89
   dUMP + H2O => Deoxyuridine + phosphate  (cytosol)
   Genes: (g.31510.CDS.741 or g.31510.CDS.1562 or g.31510.CDS.1399) or g.31510.CDS.4268

5. Dihydropyrimidinase (5, 6-Dihydrouracil), EC 3.5.2.2
   5,6-dihydrouracil + H2O => N-carbamoyl-beta-alaninate + H+  (cytosol)
   Genes: g.31510.CDS.192

6. Dihydropyrimidinase (Dihydrothymine), EC 3.5.2.2
   5,6-dihydrothymine + H2O => 3-Ureidoisobutyrate + H+  (cytosol)
   Genes: g.31510.CDS.192

7. DUTP Diphosphatase, EC 3.6.1.-, 3.6.1.23, 3.6.1.9
   dUTP + H2O => dUMP + H+ + Diphosphate  (cytosol)
   Genes: g.31510.CDS.1098 or g.31510.CDS.3704

8. 5-Methylcytosine aminohydrolase, EC 3.5.4.1
   5-Methylcytosine + H2O + H+ => Ammonium + Thymine  (cytosol)
   Genes: g.31510.CDS.3207

9. Thymidine Phosphorylase, EC 2.4.2.2, 2.4.2.4
   phosphate + Thymidine <=> 2-Deoxy-D-ribose 1-phosphate + Thymine  (cytosol)
   Genes: g.31510.CDS.876

10. 5-Nucleotidase (UMP), EC 3.1.3.5
   H2O + UMP => phosphate + Uridine  (cytosol)
   Genes: g.31510.CDS.1399 or g.31510.CDS.1562 or g.31510.CDS.741

11. 5-Nucleotidase (dCMP), EC 3.1.3.5, 3.1.3.89
   dCMP + H2O => Deoxycytidine + phosphate  (cytosol)
   Genes: g.31510.CDS.1562 or g.31510.CDS.1399 or g.31510.CDS.741

12. Deoxycytidine Deaminase, EC 3.5.4.5
   Deoxycytidine + H2O + H+ => Deoxyuridine + Ammonium  (cytosol)
   Genes: g.31510.CDS.1165 or g.31510.CDS.202

13. 5-Nucleotidase (CMP), EC 3.1.3.5, 3.1.3.91
   CMP + H2O => Cytidine + phosphate  (cytosol)
   Genes: g.31510.CDS.1399 or g.31510.CDS.1562 or g.31510.CDS.741

14. Cytidine Deaminase, EC 3.5.4.5
   Cytidine + H2O + H+ => Ammonium + Uridine  (cytosol)
   Genes: g.31510.CDS.1165 or g.31510.CDS.202

15. 5-Nucleotidase (dTMP), EC 3.1.3.35, 3.1.3.5, 3.1.3.89
   dTMP + H2O => phosphate + Thymidine  (cytosol)
   Genes: g.31510.CDS.1562 or g.31510.CDS.1399 or g.31510.CDS.741

Genes: g.31510.CDS.3207, g.31510.CDS.1165, g.31510.CDS.202, g.31510.CDS.192, g.31510.CDS.1098, g.31510.CDS.3704, g.31510.CDS.741, g.31510.CDS.1562, g.31510.CDS.1399, g.31510.CDS.4268, g.31510.CDS.1028, g.31510.CDS.876

Subsystem: Pyrimidine catabolism